480.269 (emmamglass/ProbioticsAndWomensHealth): Glyoxylate and dicarboxylate metabolism
Organism: Moraxella catarrhalis
8 reactions and 13 genes.
The model file names no subsystems; reactions are grouped by the subsystem or pathway that their identifiers have in BiGG, VMH, KEGG or MetaCyc, so a group may be only a fragment of its pathway.
The model names genes by KEGG entries, such as haf:C8233_08010. These are probably homologs, not this organism's own genes.

- 2-Phosphoglycolate + H2O → Phosphate + Glycolate in the cytosol. Phosphoglycolate Phosphatase, Glyoxysomal (EC 3.1.3.18), encoded by haf:C8233_08010 or mcs:DR90_1537.
- NAD + Glycolate ⇌ NADH + Glyoxalate + H+ in the cytosol. Glycolate dehydrogenase (NAD) (EC 1.1.1.26, 1.1.1.29, 1.1.99.14), encoded by mcat:MC25239_01463.
- D-threo-Isocitric acid ⇌ Succinate + Glyoxalate in the cytosol. ICL (EC 4.1.3.1), encoded by mcat:MC25239_01548.
- O2 + Glycolate → H2O2 + Glyoxalate in the cytosol. (S)-2-Hydroxy-Acid Oxidase (EC 1.1.3.15), encoded by tta:Theth_0349.
- Glycine + Tetrahydrofolate + NAD ⇌ 5-10-Methylenetetrahydrofolate + NADH + CO2 + NH3 in the cytosol. Aminomethyltransferase (EC 1.4.4.2, 1.8.1.4, 2.1.2.10), encoded by mcat:MC25239_01244 or mct:MCR_0073 or lte:JMUB4039_0651 or mcat:MC25239_01242 or mcs:DR90_638.
- (R)-3-Hydroxybutanoyl-CoA ⇌ H2O + Crotonyl-CoA in the cytosol. (3R)-3-Hydroxybutanoyl-CoA hydro-lyase (EC 4.2.1.55), encoded by spae:E2C16_15565.
- 2 H2O2 → 2 H2O + O2 in the cytosol. CAT (EC 1.11.1.21, 1.11.1.6), encoded by mcs:DR90_463.
- NAD + Formate → NADH + CO2 in the cytosol. Nad+ Oxidoreductase (EC 1.17.1.9, 1.2.1.2), encoded by mbat:BN1208_1194.

Genes: mcat:MC25239_01463, haf:C8233_08010, mcs:DR90_1537, mcat:MC25239_01244, mct:MCR_0073, lte:JMUB4039_0651, mcat:MC25239_01242, mcs:DR90_638, spae:E2C16_15565, mcs:DR90_463, mcat:MC25239_01548, mbat:BN1208_1194, tta:Theth_0349